# Biosynthesis of amino acids - Idiomarina sp. OT37-5b
KEGG pathway idt01230
Organism: Idiomarina sp. OT37-5b (Prokaryotes > Bacteria > other Gammaproteobacteria > Idiomarina)
The steps and any description are KEGG's general ones. This genome's genes are matched to them by orthology.
Only part of this genome's gene assignments is listed here.
Class: Pathway map

Lysine biosynthesis, succinyl-DAP pathway, aspartate => lysine (module M00016, complete in this genome)
1. L-Aspartate => 4-Phospho-L-aspartate. ATP + L-Aspartate <=> ADP + 4-Phospho-L-aspartate (R00480, EC 2.7.2.4). Catalysed by aspartate kinase: C5610_07175; bifunctional aspartokinase / homoserine dehydrogenase 2: C5610_12925.
2. 4-Phospho-L-aspartate => L-Aspartate 4-semialdehyde. L-Aspartate 4-semialdehyde + Orthophosphate + NADP+ <=> 4-Phospho-L-aspartate + NADPH + H+ (R02291, EC 1.2.1.11). Catalysed by aspartate-semialdehyde dehydrogenase: C5610_03700.
3. L-Aspartate 4-semialdehyde => (2S,4S)-4-Hydroxy-2,3,4,5-tetrahydrodipicolinate. L-Aspartate 4-semialdehyde + Pyruvate <=> (2S,4S)-4-Hydroxy-2,3,4,5-tetrahydrodipicolinate + H2O (R10147, EC 4.3.3.7). Catalysed by 4-hydroxy-tetrahydrodipicolinate synthase: C5610_07285.
4. (2S,4S)-4-Hydroxy-2,3,4,5-tetrahydrodipicolinate => 2,3,4,5-Tetrahydrodipicolinate. 2,3,4,5-Tetrahydrodipicolinate + NAD+ + H2O <=> (2S,4S)-4-Hydroxy-2,3,4,5-tetrahydrodipicolinate + NADH + H+ (R04198, EC 1.17.1.8). Catalysed by 4-hydroxy-tetrahydrodipicolinate reductase: C5610_03955. Alternatively: 2,3,4,5-Tetrahydrodipicolinate + NADP+ + H2O <=> (2S,4S)-4-Hydroxy-2,3,4,5-tetrahydrodipicolinate + NADPH + H+ (R04199, EC 1.17.1.8). Catalysed by 4-hydroxy-tetrahydrodipicolinate reductase: C5610_03955.
5. 2,3,4,5-Tetrahydrodipicolinate => N-Succinyl-2-L-amino-6-oxoheptanedioate. Succinyl-CoA + 2,3,4,5-Tetrahydrodipicolinate + H2O <=> CoA + N-Succinyl-2-L-amino-6-oxoheptanedioate (R04365, EC 2.3.1.117). Catalysed by 2,3,4,5-tetrahydropyridine-2,6-dicarboxylate N-succinyltransferase: dapD (C5610_04730).
6. N-Succinyl-2-L-amino-6-oxoheptanedioate => N-Succinyl-LL-2,6-diaminoheptanedioate. N-Succinyl-LL-2,6-diaminoheptanedioate + 2-Oxoglutarate <=> N-Succinyl-2-L-amino-6-oxoheptanedioate + L-Glutamate (R04475, EC 2.6.1.17). Catalysed by acetylornithine/N-succinyldiaminopimelate aminotransferase: C5610_12105.
7. N-Succinyl-LL-2,6-diaminoheptanedioate => LL-2,6-Diaminoheptanedioate. N-Succinyl-LL-2,6-diaminoheptanedioate + H2O <=> Succinate + LL-2,6-Diaminoheptanedioate (R02734, EC 3.5.1.18). Catalysed by succinyl-diaminopimelate desuccinylase: C5610_07260.
8. LL-2,6-Diaminoheptanedioate <=> meso-2,6-Diaminoheptanedioate (R02735, EC 5.1.1.7). Catalysed by diaminopimelate epimerase: C5610_13245.
9. meso-2,6-Diaminoheptanedioate => L-Lysine. meso-2,6-Diaminoheptanedioate <=> L-Lysine + CO2 (R00451, EC 4.1.1.20). Catalysed by diaminopimelate decarboxylase: lysA (C5610_13250).

Histidine biosynthesis, PRPP => histidine (module M00026, complete in this genome)
1. 5-Phospho-alpha-D-ribose 1-diphosphate => 1-(5-Phospho-D-ribosyl)-ATP. 1-(5-Phospho-D-ribosyl)-ATP + Diphosphate <=> ATP + 5-Phospho-alpha-D-ribose 1-diphosphate (R01071, EC 2.4.2.17). Catalysed by ATP phosphoribosyltransferase: C5610_09080.
2. 1-(5-Phospho-D-ribosyl)-ATP => Phosphoribosyl-AMP. 1-(5-Phospho-D-ribosyl)-ATP + H2O <=> Phosphoribosyl-AMP + Diphosphate (R04035, EC 3.6.1.31). Catalysed by phosphoribosyl-AMP cyclohydrolase / phosphoribosyl-ATP pyrophosphohydrolase: C5610_09115.
3. Phosphoribosyl-AMP => 5-(5-Phospho-D-ribosylaminoformimino)-1-(5-phosphoribosyl)-imidazole-4-carboxamide. Phosphoribosyl-AMP + H2O <=> 5-(5-Phospho-D-ribosylaminoformimino)-1-(5-phosphoribosyl)-imidazole-4-carboxamide (R04037, EC 3.5.4.19). Catalysed by phosphoribosyl-AMP cyclohydrolase / phosphoribosyl-ATP pyrophosphohydrolase: C5610_09115.
4. 5-(5-Phospho-D-ribosylaminoformimino)-1-(5-phosphoribosyl)-imidazole-4-carboxamide <=> N-(5'-Phospho-D-1'-ribulosylformimino)-5-amino-1-(5''-phospho-D-ribosyl)-4-imidazolecarboxamide (R04640, EC 5.3.1.16). Catalysed by phosphoribosylformimino-5-aminoimidazole carboxamide ribotide isomerase: hisA (C5610_09105).
5. N-(5'-Phospho-D-1'-ribulosylformimino)-5-amino-1-(5''-phospho-D-ribosyl)-4-imidazolecarboxamide => D-erythro-1-(Imidazol-4-yl)glycerol 3-phosphate. N-(5'-Phospho-D-1'-ribulosylformimino)-5-amino-1-(5''-phospho-D-ribosyl)-4-imidazolecarboxamide + L-Glutamine <=> D-erythro-1-(Imidazol-4-yl)glycerol 3-phosphate + 1-(5'-Phosphoribosyl)-5-amino-4-imidazolecarboxamide + L-Glutamate (R04558, EC 4.3.2.10). Catalysed by imidazole glycerol-phosphate synthase subunit HisF: C5610_09110; imidazole glycerol-phosphate synthase subunit HisH: hisH (C5610_09100).
6. D-erythro-1-(Imidazol-4-yl)glycerol 3-phosphate => 3-(Imidazol-4-yl)-2-oxopropyl phosphate. D-erythro-1-(Imidazol-4-yl)glycerol 3-phosphate <=> 3-(Imidazol-4-yl)-2-oxopropyl phosphate + H2O (R03457, EC 4.2.1.19). Catalysed by imidazoleglycerol-phosphate dehydratase / histidinol-phosphatase: C5610_09095.
7. 3-(Imidazol-4-yl)-2-oxopropyl phosphate => L-Histidinol phosphate. L-Histidinol phosphate + 2-Oxoglutarate <=> 3-(Imidazol-4-yl)-2-oxopropyl phosphate + L-Glutamate (R03243, EC 2.6.1.9). Catalysed by histidinol-phosphate aminotransferase: C5610_06530, C5610_09090.
8. L-Histidinol phosphate => L-Histidinol. L-Histidinol phosphate + H2O <=> L-Histidinol + Orthophosphate (R03013, EC 3.1.3.15). Catalysed by imidazoleglycerol-phosphate dehydratase / histidinol-phosphatase: C5610_09095.
9. L-Histidinol => L-Histidinal. L-Histidinol + NAD+ <=> L-Histidinal + NADH + H+ (R03012, EC 1.1.1.23). Catalysed by histidinol dehydrogenase: hisD (C5610_09085).
10. L-Histidinal => L-Histidine. L-Histidinal + H2O + NAD+ <=> L-Histidine + NADH + H+ (R01163, EC 1.1.1.23). Catalysed by histidinol dehydrogenase: hisD.

Shikimate pathway, phosphoenolpyruvate + erythrose-4P => chorismate (module M00022, complete in this genome)
1. Phosphoenolpyruvate + D-Erythrose 4-phosphate => 2-Dehydro-3-deoxy-D-arabino-heptonate 7-phosphate. Phosphoenolpyruvate + D-Erythrose 4-phosphate + H2O <=> 2-Dehydro-3-deoxy-D-arabino-heptonate 7-phosphate + Orthophosphate (R01826, EC 2.5.1.54). Catalysed by 3-deoxy-7-phosphoheptulonate synthase: C5610_06335.
2. 2-Dehydro-3-deoxy-D-arabino-heptonate 7-phosphate => 3-Dehydroquinate. 2-Dehydro-3-deoxy-D-arabino-heptonate 7-phosphate <=> 3-Dehydroquinate + Orthophosphate (R03083, EC 4.2.3.4). Catalysed by 3-dehydroquinate synthase: C5610_12960.
3. 3-Dehydroquinate => 3-Dehydroshikimate. 3-Dehydroquinate <=> 3-Dehydroshikimate + H2O (R03084, EC 4.2.1.10). Catalysed by 3-dehydroquinate dehydratase II: aroQ (C5610_11930).
4. 3-Dehydroshikimate => Shikimate. Shikimate + NADP+ <=> 3-Dehydroshikimate + NADPH + H+ (R02413, EC 1.1.1.25). Catalysed by shikimate dehydrogenase: C5610_00115.
5. Shikimate => Shikimate 3-phosphate. ATP + Shikimate <=> ADP + Shikimate 3-phosphate (R02412, EC 2.7.1.71). Catalysed by shikimate kinase: C5610_12955.
6. Shikimate 3-phosphate => 5-O-(1-Carboxyvinyl)-3-phosphoshikimate. Phosphoenolpyruvate + Shikimate 3-phosphate <=> Orthophosphate + 5-O-(1-Carboxyvinyl)-3-phosphoshikimate (R03460, EC 2.5.1.19). Catalysed by 3-phosphoshikimate 1-carboxyvinyltransferase: aroA (C5610_06525).
7. 5-O-(1-Carboxyvinyl)-3-phosphoshikimate => Chorismate. 5-O-(1-Carboxyvinyl)-3-phosphoshikimate <=> Chorismate + Orthophosphate (R01714, EC 4.2.3.5). Catalysed by chorismate synthase: C5610_04445.

Tryptophan biosynthesis, chorismate => tryptophan (module M00023, complete in this genome)
1. Chorismate => Anthranilate. Chorismate + Ammonia <=> Anthranilate + Pyruvate + H2O (R00985, EC 4.1.3.27). Catalysed by anthranilate synthase component I: C5610_08705; anthranilate synthase component II: C5610_08710. Alternatively: Chorismate + L-Glutamine <=> Anthranilate + Pyruvate + L-Glutamate (R00986, EC 4.1.3.27). Catalysed by anthranilate synthase component I: C5610_08705; anthranilate synthase component II: C5610_08710.
2. Anthranilate => N-(5-Phospho-D-ribosyl)anthranilate. N-(5-Phospho-D-ribosyl)anthranilate + Diphosphate <=> Anthranilate + 5-Phospho-alpha-D-ribose 1-diphosphate (R01073, EC 2.4.2.18). Catalysed by anthranilate phosphoribosyltransferase: trpD (C5610_08715).
3. N-(5-Phospho-D-ribosyl)anthranilate <=> 1-(2-Carboxyphenylamino)-1-deoxy-D-ribulose 5-phosphate (R03509, EC 5.3.1.24). Catalysed by indole-3-glycerol phosphate synthase / phosphoribosylanthranilate isomerase: C5610_08720.
4. 1-(2-Carboxyphenylamino)-1-deoxy-D-ribulose 5-phosphate => Indoleglycerol phosphate. 1-(2-Carboxyphenylamino)-1-deoxy-D-ribulose 5-phosphate <=> Indoleglycerol phosphate + CO2 + H2O (R03508, EC 4.1.1.48). Catalysed by indole-3-glycerol phosphate synthase / phosphoribosylanthranilate isomerase: C5610_08720.
5. Indoleglycerol phosphate => L-Tryptophan. L-Serine + Indoleglycerol phosphate <=> L-Tryptophan + D-Glyceraldehyde 3-phosphate + H2O (R02722, EC 4.2.1.20). Catalysed by tryptophan synthase alpha chain: C5610_08730; tryptophan synthase beta chain: trpB (C5610_08725).

Glycolysis, core module involving three-carbon compounds (module M00002, complete in this genome)
1. Glycerone phosphate <=> D-Glyceraldehyde 3-phosphate. D-Glyceraldehyde 3-phosphate <=> Glycerone phosphate (R01015, EC 5.3.1.1). Catalysed by triosephosphate isomerase (TIM): C5610_04005.
2. D-Glyceraldehyde 3-phosphate <=> 3-Phospho-D-glyceroyl phosphate. D-Glyceraldehyde 3-phosphate + Orthophosphate + NAD+ <=> 3-Phospho-D-glyceroyl phosphate + NADH + H+ (R01061, EC 1.2.1.12). Catalysed by glyceraldehyde 3-phosphate dehydrogenase (phosphorylating): C5610_06080, gap (C5610_07000).
3. 3-Phospho-D-glyceroyl phosphate <=> 3-Phospho-D-glycerate. ATP + 3-Phospho-D-glycerate <=> ADP + 3-Phospho-D-glyceroyl phosphate (R01512, EC 2.7.2.3). Catalysed by phosphoglycerate kinase: pgk (C5610_11545).
4. 3-Phospho-D-glycerate <=> 2-Phospho-D-glycerate. 2-Phospho-D-glycerate <=> 3-Phospho-D-glycerate (R01518, EC 5.4.2.12). Catalysed by 2,3-bisphosphoglycerate-independent phosphoglycerate mutase: C5610_00835.
5. 2-Phospho-D-glycerate <=> Phosphoenolpyruvate. 2-Phospho-D-glycerate <=> Phosphoenolpyruvate + H2O (R00658, EC 4.2.1.11). Catalysed by enolase 1/2/3: C5610_05010.
6. Phosphoenolpyruvate => Pyruvate. ATP + Pyruvate <=> ADP + Phosphoenolpyruvate (R00200, EC 2.7.1.40). Catalysed by pyruvate kinase: pyk (C5610_06065).

Ornithine biosynthesis, glutamate => ornithine (module M00028, complete in this genome)
1. L-Glutamate => N-Acetyl-L-glutamate. Acetyl-CoA + L-Glutamate <=> CoA + N-Acetyl-L-glutamate (R00259, EC 2.3.1.1). Catalysed by argininosuccinate lyase / amino-acid N-acetyltransferase: C5610_10575.
2. N-Acetyl-L-glutamate => N-Acetyl-L-glutamate 5-phosphate. ATP + N-Acetyl-L-glutamate <=> ADP + N-Acetyl-L-glutamate 5-phosphate (R02649, EC 2.7.2.8). Catalysed by acetylglutamate kinase: argB (C5610_10590).
3. N-Acetyl-L-glutamate 5-phosphate => N-Acetyl-L-glutamate 5-semialdehyde. N-Acetyl-L-glutamate 5-semialdehyde + Orthophosphate + NADP+ <=> N-Acetyl-L-glutamate 5-phosphate + NADPH + H+ (R03443, EC 1.2.1.38). Catalysed by N-acetyl-gamma-glutamyl-phosphate reductase: argC (C5610_10595).
4. N-Acetyl-L-glutamate 5-semialdehyde => N-Acetylornithine. N-Acetylornithine + 2-Oxoglutarate <=> N-Acetyl-L-glutamate 5-semialdehyde + L-Glutamate (R02283, EC 2.6.1.11). Catalysed by acetylornithine/N-succinyldiaminopimelate aminotransferase: C5610_12105.
5. N-Acetylornithine => L-Ornithine. N-Acetylornithine + H2O <=> Acetate + L-Ornithine (R00669, EC 3.5.1.16). Catalysed by acetylornithine deacetylase: C5610_10600.

Citrate cycle, first carbon oxidation, oxaloacetate => 2-oxoglutarate (module M00010, complete in this genome)
1. Oxaloacetate + Acetyl-CoA => Citrate. Citrate + CoA <=> Acetyl-CoA + H2O + Oxaloacetate (R00351, EC 2.3.3.1, 2.3.3.5). Catalysed by citrate synthase: gltA (C5610_07530); 2-methylcitrate synthase: C5610_07095.
2. Citrate => Isocitrate. Citrate <=> cis-Aconitate + H2O (R01325, EC 4.2.1.3). Catalysed by aconitate hydratase: acnA (C5610_07650); aconitate hydratase 2 / 2-methylisocitrate dehydratase: acnB (C5610_01905). Then: Isocitrate <=> cis-Aconitate + H2O (R01900, EC 4.2.1.3). Catalysed by aconitate hydratase: acnA; aconitate hydratase 2 / 2-methylisocitrate dehydratase: acnB. Alternatively: Citrate <=> Isocitrate (R01324, EC 4.2.1.3). Catalysed by aconitate hydratase: acnA; aconitate hydratase 2 / 2-methylisocitrate dehydratase: acnB.
3. Isocitrate => 2-Oxoglutarate. Isocitrate + NADP+ <=> Oxalosuccinate + NADPH + H+ (R01899, EC 1.1.1.42). Catalysed by isocitrate dehydrogenase: C5610_07130. Then: Oxalosuccinate <=> 2-Oxoglutarate + CO2 (R00268, EC 1.1.1.42). Catalysed by isocitrate dehydrogenase: C5610_07130. Alternatively: Isocitrate + NADP+ <=> 2-Oxoglutarate + CO2 + NADPH + H+ (R00267, EC 1.1.1.42). Catalysed by isocitrate dehydrogenase: C5610_07130. Alternatively: Isocitrate + NAD+ <=> 2-Oxoglutarate + CO2 + NADH + H+ (R00709, EC 1.1.1.41). Catalysed by isocitrate dehydrogenase (NAD+): C5610_04610.

Serine biosynthesis, glycerate-3P => serine (module M00020, complete in this genome)
1. 3-Phospho-D-glycerate <=> 3-Phosphonooxypyruvate. 3-Phospho-D-glycerate + NAD+ <=> 3-Phosphonooxypyruvate + NADH + H+ (R01513, EC 1.1.1.95). Catalysed by D-3-phosphoglycerate dehydrogenase / 2-oxoglutarate reductase: C5610_10940.
2. 3-Phosphonooxypyruvate <=> O-Phospho-L-serine. O-Phospho-L-serine + 2-Oxoglutarate <=> 3-Phosphonooxypyruvate + L-Glutamate (R04173, EC 2.6.1.52). Catalysed by phosphoserine aminotransferase: C5610_06535.
3. O-Phospho-L-serine => L-Serine. O-Phospho-L-serine + H2O <=> L-Serine + Orthophosphate (R00582, EC 3.1.3.3). Catalysed by phosphoserine phosphatase: serB (C5610_09300).

Proline biosynthesis, glutamate => proline (module M00015, complete in this genome)
1. L-Glutamate => L-Glutamyl 5-phosphate. ATP + L-Glutamate <=> ADP + L-Glutamyl 5-phosphate (R00239, EC 2.7.2.11). Catalysed by glutamate 5-kinase: proB (C5610_09905).
2. L-Glutamyl 5-phosphate => L-Glutamate 5-semialdehyde. L-Glutamate 5-semialdehyde + Orthophosphate + NADP+ <=> L-Glutamyl 5-phosphate + NADPH + H+ (R03313, EC 1.2.1.41). Catalysed by glutamate-5-semialdehyde dehydrogenase: C5610_09910.
3. L-Glutamate 5-semialdehyde => (S)-1-Pyrroline-5-carboxylate. L-Glutamate 5-semialdehyde <=> (S)-1-Pyrroline-5-carboxylate + H2O (R03314). Non-enzymatic.
4. (S)-1-Pyrroline-5-carboxylate => L-Proline. L-Proline + NADP+ <=> (S)-1-Pyrroline-5-carboxylate + NADPH + H+ (R01251, EC 1.5.1.2). Catalysed by pyrroline-5-carboxylate reductase: C5610_09855.

Arginine biosynthesis, ornithine => arginine (module M00844, complete in this genome)
1. Carbamoyl phosphate + L-Ornithine => L-Citrulline. Carbamoyl phosphate + L-Ornithine <=> Orthophosphate + L-Citrulline (R01398, EC 2.1.3.3). Catalysed by ornithine carbamoyltransferase: C5610_10585.
2. L-Citrulline + L-Aspartate => N-(L-Arginino)succinate. ATP + L-Citrulline + L-Aspartate <=> AMP + Diphosphate + N-(L-Arginino)succinate (R01954, EC 6.3.4.5). Catalysed by argininosuccinate synthase: C5610_10580.
3. N-(L-Arginino)succinate => L-Arginine + Fumarate. N-(L-Arginino)succinate <=> Fumarate + L-Arginine (R01086, EC 4.3.2.1). Catalysed by argininosuccinate lyase / amino-acid N-acetyltransferase: C5610_10575.

Cysteine biosynthesis, serine => cysteine (module M00021, complete in this genome)
1. L-Serine => O-Acetyl-L-serine. L-Serine + Acetyl-CoA <=> O-Acetyl-L-serine + CoA (R00586, EC 2.3.1.30). Catalysed by serine O-acetyltransferase: cysE (C5610_00155).
2. O-Acetyl-L-serine + Hydrogen sulfide => L-Cysteine. O-Acetyl-L-serine + Hydrogen sulfide <=> L-Cysteine + Acetate (R00897, EC 2.5.1.47). Catalysed by cysteine synthase: C5610_11210.

Cysteine biosynthesis, homocysteine + serine => cysteine (module M00338, complete in this genome)
1. L-Serine + L-Homocysteine => L-Cystathionine. L-Serine + L-Homocysteine <=> L-Cystathionine + H2O (R01290, EC 4.2.1.22). Catalysed by cystathionine beta-synthase: C5610_00765.
2. L-Cystathionine => L-Cysteine. L-Cystathionine + H2O <=> L-Cysteine + Ammonia + 2-Oxobutanoate (R01001, EC 4.4.1.1). Catalysed by cystathionine gamma-lyase: C5610_00770.

Methionine biosynthesis, aspartate => homoserine => methionine (module M00017, partly present)
1. L-Aspartate => 4-Phospho-L-aspartate. Reaction R00480 (C5610_07175, C5610_12925), as in step 1 of module M00016.
2. 4-Phospho-L-aspartate => L-Aspartate 4-semialdehyde. Reaction R02291 (C5610_03700), as in step 2 of module M00016.
3. L-Aspartate 4-semialdehyde => L-Homoserine. L-Homoserine + NAD+ <=> L-Aspartate 4-semialdehyde + NADH + H+ (R01773, EC 1.1.1.3). Catalysed by bifunctional aspartokinase / homoserine dehydrogenase 2: C5610_12925. Alternatively: L-Homoserine + NADP+ <=> L-Aspartate 4-semialdehyde + NADPH + H+ (R01775, EC 1.1.1.3). Catalysed by bifunctional aspartokinase / homoserine dehydrogenase 2: C5610_12925.
4. L-Homoserine => O-Succinyl-L-homoserine. Succinyl-CoA + L-Homoserine <=> CoA + O-Succinyl-L-homoserine (R01777, EC 2.3.1.46). Catalysed by homoserine O-acetyltransferase/O-succinyltransferase: C5610_11180.
5. O-Succinyl-L-homoserine => L-Cystathionine. O-Succinyl-L-homoserine + L-Cysteine <=> L-Cystathionine + Succinate (R03260, EC 2.5.1.48). Catalysed by cystathionine gamma-synthase: C5610_10685.
6. From the product of step 3: L-Homoserine => O-Phospho-L-homoserine. Reaction R01771.
7. O-Phospho-L-homoserine => L-Cystathionine. Reaction R13363.
8. L-Cystathionine => L-Homocysteine. Reaction R01286.
9. L-Homocysteine => L-Methionine. Reaction R00946 or R04405.

Pentose phosphate pathway, non-oxidative phase, fructose-6P => ribose-5P (module M00007, partly present)
1. D-Fructose 6-phosphate + D-Glyceraldehyde 3-phosphate <=> D-Erythrose 4-phosphate + D-Xylulose 5-phosphate (R01067, EC 2.2.1.1). Catalysed by transketolase: tkt (C5610_11555).
2. D-Erythrose 4-phosphate + D-Fructose 6-phosphate <=> Sedoheptulose 7-phosphate + D-Glyceraldehyde 3-phosphate. Reaction R08575.
3. Sedoheptulose 7-phosphate + D-Glyceraldehyde 3-phosphate <=> D-Ribose 5-phosphate + D-Xylulose 5-phosphate (R01641, EC 2.2.1.1). Catalysed by transketolase: tkt.
4. D-Xylulose 5-phosphate <=> D-Ribulose 5-phosphate. D-Ribulose 5-phosphate <=> D-Xylulose 5-phosphate (R01529, EC 5.1.3.1). Catalysed by ribulose-phosphate 3-epimerase: C5610_12125.
5. D-Ribulose 5-phosphate <=> D-Ribose 5-phosphate. D-Ribose 5-phosphate <=> D-Ribulose 5-phosphate (R01056, EC 5.3.1.6). Catalysed by ribose 5-phosphate isomerase A: C5610_10935.

Phenylalanine biosynthesis, chorismate => phenylpyruvate => phenylalanine (module M00024, partly present)
1. Chorismate <=> Prephenate (R01715, EC 5.4.99.5). Catalysed by chorismate mutase / prephenate dehydrogenase: tyrA (C5610_08545).
2. Prephenate => Phenylpyruvate. Prephenate <=> Phenylpyruvate + H2O + CO2 (R01373, EC 4.2.1.51). Catalysed by prephenate dehydratase: C5610_00190.
3. Phenylpyruvate => L-Phenylalanine. L-Phenylalanine + 2-Oxoglutarate <=> Phenylpyruvate + L-Glutamate (R00694, EC 2.6.1.1, 2.6.1.9). Catalysed by aspartate aminotransferase: C5610_08930; histidinol-phosphate aminotransferase: C5610_06530, C5610_09090.

Tyrosine biosynthesis, chorismate => HPP => tyrosine (module M00025, partly present)
1. Chorismate => Prephenate. Reaction R01715 (tyrA), as in step 1 of module M00024.
2. Prephenate => 3-(4-Hydroxyphenyl)pyruvate. Prephenate + NAD+ <=> 3-(4-Hydroxyphenyl)pyruvate + CO2 + NADH + H+ (R01728, EC 1.3.1.12). Catalysed by chorismate mutase / prephenate dehydrogenase: tyrA.
3. 3-(4-Hydroxyphenyl)pyruvate => L-Tyrosine. L-Tyrosine + 2-Oxoglutarate <=> 3-(4-Hydroxyphenyl)pyruvate + L-Glutamate (R00734, EC 2.6.1.1, 2.6.1.9). Catalysed by aspartate aminotransferase: C5610_08930; histidinol-phosphate aminotransferase: C5610_06530, C5610_09090.

Formaldehyde assimilation, ribulose monophosphate pathway (module M00345, partly present)
1. D-Ribulose 5-phosphate + Formaldehyde <=> D-arabino-Hex-3-ulose 6-phosphate. Reaction R05338.
2. D-arabino-Hex-3-ulose 6-phosphate <=> D-Fructose 6-phosphate. Reaction R05339.
3. D-Fructose 6-phosphate <=> D-Fructose 1,6-bisphosphate. ATP + D-Fructose 6-phosphate <=> ADP + D-Fructose 1,6-bisphosphate (R00756, EC 2.7.1.11). Catalysed by 6-phosphofructokinase 1: C5610_10205.
4. D-Fructose 1,6-bisphosphate <=> D-Glyceraldehyde 3-phosphate. D-Fructose 1,6-bisphosphate <=> Glycerone phosphate + D-Glyceraldehyde 3-phosphate (R01068, EC 4.1.2.13). Catalysed by fructose-bisphosphate aldolase, class II: C5610_11540.

Further reactions
* Pyruvate => (S)-2-Acetolactate. (S)-2-Acetolactate + CO2 <=> 2 Pyruvate (R00226, EC 2.2.1.6). Catalysed by acetolactate synthase I/II/III large subunit: C5610_07150, C5610_13415.
* 3-Methyl-2-oxobutanoic acid <=> L-Valine. L-Valine + 2-Oxoglutarate <=> 3-Methyl-2-oxobutanoic acid + L-Glutamate (R01214, EC 2.6.1.42). Catalysed by branched-chain amino acid aminotransferase: C5610_05040.
* 2-Oxobutanoate => (S)-2-Aceto-2-hydroxybutanoate. Pyruvate + 2-Oxobutanoate <=> (S)-2-Aceto-2-hydroxybutanoate + CO2 (R08648, EC 2.2.1.6). Catalysed by acetolactate synthase I/II/III large subunit: C5610_07150, C5610_13415.
* (S)-3-Methyl-2-oxopentanoic acid <=> L-Isoleucine. L-Isoleucine + 2-Oxoglutarate <=> (S)-3-Methyl-2-oxopentanoic acid + L-Glutamate (R02199, EC 2.6.1.42). Catalysed by branched-chain amino acid aminotransferase: C5610_05040.
* N-Acetyl-L-citrulline => L-Citrulline. N-Acetyl-L-citrulline + H2O <=> Acetate + L-Citrulline (R09107, EC 3.5.1.16). Catalysed by acetylornithine deacetylase: C5610_10600.
* L-Methionine => S-Adenosyl-L-methionine. Orthophosphate + Diphosphate + S-Adenosyl-L-methionine <=> ATP + L-Methionine + H2O (R00177, EC 2.5.1.6). Catalysed by S-adenosylmethionine synthetase: metK (C5610_11560).
* L-Arogenate => L-Phenylalanine. L-Arogenate <=> L-Phenylalanine + H2O + CO2 (R00691, EC 4.2.1.51). Catalysed by prephenate dehydratase: C5610_00190.
* D-Ribose 5-phosphate => 5-Phospho-alpha-D-ribose 1-diphosphate. ATP + D-Ribose 5-phosphate <=> AMP + 5-Phospho-alpha-D-ribose 1-diphosphate (R01049, EC 2.7.6.1). Catalysed by ribose-phosphate pyrophosphokinase: C5610_04255.
* L-Aspartate <=> Oxaloacetate. L-Aspartate + 2-Oxoglutarate <=> Oxaloacetate + L-Glutamate (R00355, EC 2.6.1.1). Catalysed by aspartate aminotransferase: C5610_08930.
* L-Aspartate => L-Asparagine. ATP + L-Aspartate + L-Glutamine + H2O <=> AMP + Diphosphate + L-Asparagine + L-Glutamate (R00578, EC 6.3.5.4). Catalysed by asparagine synthase (glutamine-hydrolysing): asnB (C5610_07620).
* L-Glutamate => L-Glutamine. ATP + L-Glutamate + Ammonia <=> ADP + Orthophosphate + L-Glutamine (R00253, EC 6.3.1.2). Catalysed by glutamine synthetase: glnA (C5610_12785).
* L-Glutamine => L-Glutamate. 2 L-Glutamate + NADP+ <=> L-Glutamine + 2-Oxoglutarate + NADPH + H+ (R00114, EC 1.4.1.13). Catalysed by glutamate synthase (NADPH) large chain: C5610_03360; glutamate synthase (NADPH) small chain: C5610_03365.
* L-Threonine <=> Glycine. L-Threonine <=> Glycine + Acetaldehyde (R00751, EC 4.1.2.48). Catalysed by threonine aldolase: C5610_00760.
* Glycine <=> L-Serine. 5,10-Methylenetetrahydrofolate + Glycine + H2O <=> Tetrahydrofolate + L-Serine (R00945, EC 2.1.2.1). Catalysed by glycine hydroxymethyltransferase: glyA (C5610_09265).
* L-Serine => Pyruvate. L-Serine <=> Pyruvate + Ammonia (R00220, EC 4.3.1.17). Catalysed by L-serine dehydratase: C5610_08470.
* (S)-1-Pyrroline-5-carboxylate => L-Proline. L-Proline + NAD+ <=> (S)-1-Pyrroline-5-carboxylate + NADH + H+ (R01248, EC 1.5.1.2). Catalysed by pyrroline-5-carboxylate reductase: C5610_09855.
* O-Phospho-L-serine => L-Cysteine. O-Phospho-L-serine + Hydrogen sulfide <=> L-Cysteine + Orthophosphate (R07274, EC 2.5.1.47). Catalysed by cysteine synthase: C5610_11210.
* L-Phenylalanine => L-Tyrosine. Tetrahydrobiopterin + L-Phenylalanine + Oxygen <=> Dihydrobiopterin + L-Tyrosine + H2O (R01795, EC 1.14.16.1). Catalysed by phenylalanine-4-hydroxylase: C5610_05200.
* L-Histidinol => L-Histidine. L-Histidinol + 2 NAD+ + H2O <=> L-Histidine + 2 NADH + 2 H+ (R01158, EC 1.1.1.23). Catalysed by histidinol dehydrogenase: hisD.
* L-Leucine <=> 4-Methyl-2-oxopentanoate. L-Leucine + 2-Oxoglutarate <=> 4-Methyl-2-oxopentanoate + L-Glutamate (R01090, EC 2.6.1.42). Catalysed by branched-chain amino acid aminotransferase: C5610_05040.

Modules complete in this genome
* Serine biosynthesis, glycerate-3P => serine (M00020)
* Cysteine biosynthesis, serine => cysteine (M00021)
* Shikimate pathway, phosphoenolpyruvate + erythrose-4P => chorismate (M00022)
* Tryptophan biosynthesis, chorismate => tryptophan (M00023)
* Histidine biosynthesis, PRPP => histidine (M00026)
* Ornithine biosynthesis, glutamate => ornithine (M00028)
* Cysteine biosynthesis, homocysteine + serine => cysteine (M00338)
* Citrate cycle, first carbon oxidation, oxaloacetate => 2-oxoglutarate (M00010)
* Glycolysis, core module involving three-carbon compounds (M00002)
* PRPP biosynthesis, ribose-5P => PRPP (M00005)
* Proline biosynthesis, glutamate => proline (M00015)
* Lysine biosynthesis, succinyl-DAP pathway, aspartate => lysine (M00016)
* Arginine biosynthesis, ornithine => arginine (M00844)
